De Novo Triacylglycerol Biosynthesis TG(22:4(7Z,10Z,13Z,16Z)/20:3(8Z,11Z,14Z)/22:5(7Z,10Z,13Z,16Z,19Z)) (SMP0036945, PW037847)

Organism: Homo sapiens
Category: Metabolic

Description:
A triglyceride (TG, triacylglycerol, TAG, or triacylglyceride) is an ester derived from glycerol and three fatty acids. Triglycerides are the main constituents of body fat in humans and other animals, as well as vegetable fat. They are also present in the blood to enable the bidirectional transference of adipose fat and blood glucose from the liver, and are a major component of human skin oils. (Wikipedia) De novo biosynthesis of triglycerides is also known as the phosphatidic acid pathway, and it is mainly associated with the liver and adipose tissue. All membrane-localized enzymes are coloured dark green in the image. First, dihydroxyacetone phosphate (or glycerone phosphate) from glycolysis is used by the cytosolic enzyme glycerol-3-phosphate dehydrogenase [NAD(+)] to synthesize sn-glycerol 3-phosphate. Second, the mitochondrial outer membrane enzyme glycerol-3-phosphate acyltransferase esterifies an acyl-group to the sn-1 position of sn-glycerol 3-phosphate to form 1-acyl-sn-glycerol 3-phosphate (lysophosphatidic acid or LPA). The next three steps are localized to the endoplasmic reticulum membrane. The enzyme 1-acyl-sn-glycerol-3-phosphate acyltransferase converts LPA into phosphatidic acid (1,2-diacyl-sn-glycerol 3-phosphate) by esterifying an acyl-group to the sn-2 position of the glycerol backbone. Next, magnesium-dependent phosphatidate phosphatase catalyzes the conversion of phosphatidic acid into diacylglycerol. Last, the enzyme diacylglycerol O-acyltransferase synthesizes triacylglycerol from diacylglycerol and a fatty acyl-CoA.

Steps:
1. NADH + Dihydroxyacetone phosphate + Hydrogen Ion => NAD + Glycerol 3-phosphate; catalysed by Glycerol-3-phosphate dehydrogenase [NAD(+)], cytoplasmic (GPD1)
2. Glycerol 3-phosphate + Adrenoyl-CoA => Coenzyme A + LPA(22:4(7Z,10Z,13Z,16Z)/0:0); catalysed by Glycerol-3-phosphate acyltransferase 1, mitochondrial (GPAM)
3. LPA(22:4(7Z,10Z,13Z,16Z)/0:0) + Dihomo-gamma-Linolenoyl-CoA => Coenzyme A + PA(22:4(7Z,10Z,13Z,16Z)/20:3(8Z,11Z,14Z)); catalysed by 1-acyl-sn-glycerol-3-phosphate acyltransferase alpha (AGPAT1)
4. PA(22:4(7Z,10Z,13Z,16Z)/20:3(8Z,11Z,14Z)) + Water => DG(22:4(7Z,10Z,13Z,16Z)/20:3(8Z,11Z,14Z)/0:0) + Phosphate; catalysed by Phosphatidate phosphatase LPIN1 (LPIN1)
5. Clupanodonoyl-CoA + DG(22:4(7Z,10Z,13Z,16Z)/20:3(8Z,11Z,14Z)/0:0) => Coenzyme A + TG(22:4(7Z,10Z,13Z,16Z)/20:3(8Z,11Z,14Z)/22:5(7Z,10Z,13Z,16Z,19Z)); catalysed by Diacylglycerol O-acyltransferase 1 (DGAT1)

Linked pathways:
Glycolysis via Dihydroxyacetone phosphate

Proteins:
Glycerol-3-phosphate acyltransferase 1, mitochondrial (GPAM, Q9HCL2); Glycerol-3-phosphate dehydrogenase [NAD(+)], cytoplasmic (GPD1, P21695); 1-acyl-sn-glycerol-3-phosphate acyltransferase alpha (AGPAT1, Q99943); Diacylglycerol O-acyltransferase 1 (DGAT1, O75907); Phosphatidate phosphatase LPIN1 (LPIN1, Q14693)

Metabolites:
Adrenoyl-CoA; Clupanodonoyl-CoA; Coenzyme A; DG(22:4(7Z,10Z,13Z,16Z)/20:3(8Z,11Z,14Z)/0:0); Dihomo-gamma-Linolenoyl-CoA; Dihydroxyacetone phosphate; Glycerol 3-phosphate; Hydrogen Ion; LPA(22:4(7Z,10Z,13Z,16Z)/0:0); NAD; NADH; PA(22:4(7Z,10Z,13Z,16Z)/20:3(8Z,11Z,14Z)); Phosphate; TG(22:4(7Z,10Z,13Z,16Z)/20:3(8Z,11Z,14Z)/22:5(7Z,10Z,13Z,16Z,19Z)); Water

References:
PMID 18238778, PMID 21873652, PMID 16214399, PMID 8944226, PMID 24549054, PMID 7772607, PMID 14702039, PMID 17974005